Pathway: Cysteine and methionine metabolism - Alcaligenes faecalis JQ135
KEGG pathway afq00270
Organism: Alcaligenes faecalis JQ135 (Prokaryotes > Bacteria > Betaproteobacteria > Alcaligenes)
Genes are placed on KEGG's reference pathway by orthology. The organism may not use every step.
Class: Metabolism > Amino acid metabolism

[Methionine biosynthesis, aspartate => homoserine => methionine (module M00017, partly present)]
1) L-Aspartate => 4-Phospho-L-aspartate. ATP + L-Aspartate <=> ADP + 4-Phospho-L-aspartate (R00480, EC 2.7.2.4). Catalysed by aspartate kinase: AFA_04575.
2) 4-Phospho-L-aspartate => L-Aspartate 4-semialdehyde. L-Aspartate 4-semialdehyde + Orthophosphate + NADP+ <=> 4-Phospho-L-aspartate + NADPH + H+ (R02291, EC 1.2.1.11). Catalysed by aspartate-semialdehyde dehydrogenase: asd (AFA_10805).
3) L-Aspartate 4-semialdehyde <=> L-Homoserine. L-Homoserine + NAD+ <=> L-Aspartate 4-semialdehyde + NADH + H+ (R01773, EC 1.1.1.3). Catalysed by homoserine dehydrogenase: AFA_05255. Alternatively: L-Homoserine + NADP+ <=> L-Aspartate 4-semialdehyde + NADPH + H+ (R01775, EC 1.1.1.3). Catalysed by homoserine dehydrogenase: AFA_05255.
4) L-Homoserine <=> O-Succinyl-L-homoserine. Succinyl-CoA + L-Homoserine <=> CoA + O-Succinyl-L-homoserine (R01777, EC 2.3.1.46). Catalysed by homoserine O-acetyltransferase/O-succinyltransferase: AFA_01830.
5) O-Succinyl-L-homoserine => L-Cystathionine. Reaction R03260. No gene is listed for this step.
6) From the product of step 3: L-Homoserine => O-Phospho-L-homoserine. Reaction R01771. No gene is listed for this step.
7) O-Phospho-L-homoserine => L-Cystathionine. Reaction R13363. No gene is listed for this step.
8) L-Cystathionine => L-Homocysteine. L-Cystathionine + H2O <=> L-Homocysteine + Ammonia + Pyruvate (R01286, EC 4.4.1.13). Catalysed by cysteine-S-conjugate beta-lyase: metC (AFA_00705), metC (AFA_07230).
9) L-Homocysteine => L-Methionine. 5-Methyltetrahydrofolate + L-Homocysteine <=> Tetrahydrofolate + L-Methionine (R00946, EC 2.1.1.13). Catalysed by 5-methyltetrahydrofolate--homocysteine methyltransferase: AFA_16145. Alternatively: 5-Methyltetrahydropteroyltri-L-glutamate + L-Homocysteine <=> Tetrahydropteroyltri-L-glutamate + L-Methionine (R04405, EC 2.1.1.14). Catalysed by 5-methyltetrahydropteroyltriglutamate--homocysteine methyltransferase: AFA_07970, AFA_07985, AFA_11005.

[Methionine degradation (module M00035, partly present)]
1) L-Methionine => S-Adenosyl-L-methionine. Orthophosphate + Diphosphate + S-Adenosyl-L-methionine <=> ATP + L-Methionine + H2O (R00177, EC 2.5.1.6). Catalysed by S-adenosylmethionine synthetase: AFA_02020.
2) S-Adenosyl-L-methionine => S-Adenosyl-L-homocysteine. S-Adenosyl-L-methionine + DNA cytosine <=> S-Adenosyl-L-homocysteine + 5-Methylcytosine in DNA (R04858, EC 2.1.1.37). Catalysed by DNA (cytosine-5)-methyltransferase 1: AFA_06305.
3) S-Adenosyl-L-homocysteine => L-Homocysteine. S-Adenosyl-L-homocysteine + H2O <=> Adenosine + L-Homocysteine (R00192, EC 3.13.2.1). Catalysed by adenosylhomocysteinase: AFA_02025.
4) L-Serine + L-Homocysteine => L-Cystathionine. Reaction R01290. No gene is listed for this step.

[Further reactions]
* S-Adenosylmethioninamine => 5'-Methylthioadenosine. S-Adenosylmethioninamine + Putrescine <=> 5'-Methylthioadenosine + Spermidine (R01920, EC 2.5.1.16). Catalysed by spermidine synthase: AFA_12460.
* 5'-Methylthioadenosine => 5-Methylthio-D-ribose. 5'-Methylthioadenosine + H2O <=> Adenine + 5-Methylthio-D-ribose (R01401, EC 3.2.2.9). Catalysed by adenosylhomocysteine nucleosidase: AFA_16190.
* 5'-Methylthioadenosine => S-Methyl-5-thio-D-ribose 1-phosphate. 5'-Methylthioadenosine + Orthophosphate <=> Adenine + S-Methyl-5-thio-D-ribose 1-phosphate (R01402, EC 2.4.2.28). Catalysed by purine-nucleoside/S-methyl-5'-thioadenosine phosphorylase / adenosine deaminase: AFA_04985.
* 4-Methylthio-2-oxobutanoic acid => L-Methionine. 4-Methylthio-2-oxobutanoic acid + L-Glutamate <=> L-Methionine + 2-Oxoglutarate (R07396, EC 2.6.1.57). Catalysed by aromatic-amino-acid transaminase: AFA_07700, AFA_17755.
* S-Adenosyl-L-homocysteine => S-Ribosyl-L-homocysteine. S-Adenosyl-L-homocysteine + H2O <=> S-Ribosyl-L-homocysteine + Adenine (R00194, EC 3.2.2.9). Catalysed by adenosylhomocysteine nucleosidase: AFA_16190.
* L-Serine <=> O-Acetyl-L-serine. L-Serine + Acetyl-CoA <=> O-Acetyl-L-serine + CoA (R00586, EC 2.3.1.30). Catalysed by serine O-acetyltransferase: AFA_13045.
* Methanethiol => L-Methionine. O-Acetyl-L-homoserine + Methanethiol <=> L-Methionine + Acetate (R00651, EC 2.5.1.49). Catalysed by O-acetylhomoserine (thiol)-lyase: AFA_11295, AFA_14930.
* L-Homoserine => O-Acetyl-L-homoserine. Acetyl-CoA + L-Homoserine <=> CoA + O-Acetyl-L-homoserine (R01776, EC 2.3.1.31). Catalysed by homoserine O-acetyltransferase/O-succinyltransferase: AFA_01830.
* O-Acetyl-L-homoserine => L-Homocysteine. O-Acetyl-L-homoserine + Hydrogen sulfide <=> L-Homocysteine + Acetate (R01287, EC 2.5.1.49). Catalysed by O-acetylhomoserine (thiol)-lyase: AFA_11295, AFA_14930.
* O-Acetyl-L-homoserine => L-Homocysteine. O-Acetyl-L-homoserine + Thiosulfate + Thioredoxin + H+ <=> L-Homocysteine + Sulfite + Thioredoxin disulfide + Acetate (R02026). Catalysed by O-acetylhomoserine (thiol)-lyase: AFA_11295, AFA_14930.
* 2-Oxobutanoate <=> (S)-2-Aminobutanoate. (S)-2-Aminobutanoate + 2-Oxoglutarate <=> 2-Oxobutanoate + L-Glutamate (R10991, EC 2.6.1.42). Catalysed by branched-chain amino acid aminotransferase: AFA_01595.
* (S)-2-Aminobutanoate => gamma-L-Glutamyl-L-2-aminobutyrate. ATP + L-Glutamate + (S)-2-Aminobutanoate <=> ADP + Orthophosphate + gamma-L-Glutamyl-L-2-aminobutyrate (R10993, EC 6.3.2.2). Catalysed by glutamate---cysteine ligase: AFA_01815.
* O-Succinyl-L-homoserine => L-Homocysteine. O-Succinyl-L-homoserine + Hydrogen sulfide <=> L-Homocysteine + Succinate (R01288, EC 2.5.1.-). Catalysed by O-succinylhomoserine sulfhydrylase: AFA_15450.
* L-Cysteine <=> Pyruvate. L-Cysteine + H2O <=> Hydrogen sulfide + Pyruvate + Ammonia (R00782, EC 4.4.1.13). Catalysed by cysteine-S-conjugate beta-lyase: metC.
* 3-Sulfino-L-alanine => 3-Sulfinylpyruvate. 3-Sulfino-L-alanine + 2-Oxoglutarate <=> 3-Sulfinylpyruvate + L-Glutamate (R02619, EC 2.6.1.1). Catalysed by aspartate aminotransferase: AFA_00190.
* Mercaptopyruvate => Pyruvate. Mercaptopyruvate + Thioredoxin <=> Hydrogen sulfide + Pyruvate + Thioredoxin disulfide (R03105, EC 2.8.1.2). Catalysed by thiosulfate/3-mercaptopyruvate sulfurtransferase: AFA_05175, AFA_14530.
* L-Cysteine <=> Mercaptopyruvate. L-Cysteine + 2-Oxoglutarate <=> Mercaptopyruvate + Glutamate (R00896, EC 2.6.1.1). Catalysed by aspartate aminotransferase: AFA_00190.
* L-Cysteate <=> 3-Sulfopyruvate. L-Cysteate + 2-Oxoglutarate <=> 3-Sulfopyruvate + L-Glutamate (R02433, EC 2.6.1.1). Catalysed by aspartate aminotransferase: AFA_00190.
* L-Cystine => Thiocysteine. L-Cystine + H2O <=> Pyruvate + Ammonia + Thiocysteine (R02408, EC 4.4.1.13). Catalysed by cysteine-S-conjugate beta-lyase: metC.
* L-Serine => Dehydroalanine. L-Serine <=> Dehydroalanine + H2O (R00590, EC 4.3.1.17). Catalysed by L-serine/L-threonine ammonia-lyase: AFA_18460.
* O-Phospho-L-serine <=> 3-Phosphonooxypyruvate. O-Phospho-L-serine + 2-Oxoglutarate <=> 3-Phosphonooxypyruvate + L-Glutamate (R04173, EC 2.6.1.52). Catalysed by phosphoserine aminotransferase: AFA_12000, AFA_14075.
* 3-Phosphonooxypyruvate <=> 3-Phospho-D-glycerate. 3-Phospho-D-glycerate + NAD+ <=> 3-Phosphonooxypyruvate + NADH + H+ (R01513, EC 1.1.1.95). Catalysed by D-3-phosphoglycerate dehydrogenase / 2-oxoglutarate reductase: AFA_02985.
* O-Acetyl-L-serine => S-Sulfo-L-cysteine. O-Acetyl-L-serine + Thiosulfate <=> S-Sulfo-L-cysteine + Acetate (R03132, EC 2.5.1.144). Catalysed by S-sulfo-L-cysteine synthase (O-acetyl-L-serine-dependent): AFA_11940.
* (2R)-3-Sulfolactate <=> 3-Sulfopyruvate. (2R)-3-Sulfolactate + NAD+ <=> 3-Sulfopyruvate + NADH + H+ (R07136, EC 1.1.1.37). Catalysed by malate dehydrogenase: AFA_04840.
